Butanoate metabolism in Salmonella enterica subsp enterica serovar Newport str CVM 19593
Subsystem of AGORA2 Salmonella enterica subsp enterica serovar Newport str CVM 19593, a genome-scale metabolic model of Salmonella enterica subsp enterica serovar Newport str CVM 19593, version 2.01. It holds 11 reactions and 11 genes.

1. (S)-3-Hydroxybutanoyl-coa[c] 3-epimerase, EC 5.1.2.3
   (S)-3-hydroxybutanoyl-CoA(4-) <=> (R)-3-hydroxybutanoyl-CoA(4-)  (cytosol)
   Genes: (SEEN593_RS36710 or SEEN593_RS44935) or (SEEN593_RS36710 or SEEN593_RS44935)

2. (R)-3-Hydroxybutanoate:NAD+ oxidoreductase, EC 1.1.1.30
   (R)-3-hydroxybutyrate + NAD+ <=> Acetoacetate + H+ + NADH  (cytosol)
   Genes: SEEN593_RS24825

3. Acetyl-CoA:acetoacetyl-CoA transferase, reversible, EC 2.8.3.8
   Acetoacetyl-CoA + Acetate <=> Acetoacetate + Acetyl-CoA  (cytosol)
   Genes: SEEN593_RS38590 and SEEN593_RS38590

4. acetyl-CoA: 4-hydroxybutanoate CoA transferase, EC 2.8.3.-
   4-Hydroxybutanoate + Acetyl-CoA <=> 4-Hydroxybutyryl-CoA + Acetate  (cytosol)
   Genes: SEEN593_RS41960

5. Acetyl-CoA:butyrate-CoA transferase, reversible, EC 2.8.3.8
   Acetate + Butanoyl-CoA <=> Acetyl-CoA + Butyrate  (cytosol)
   Genes: SEEN593_RS38590 and SEEN593_RS38590

6. Glutaconyl-1-CoA carboxy-lyase
   Glutaconoyl-CoA <=> crotonoyl-CoA(4-) + CO2  (cytosol)
   Genes: WP_001180856.1

7. acyl-CoA dehydrogenase (butanoyl-CoA), EC 1.3.8.1
   crotonoyl-CoA(4-) + H+ + NADH <=> Butanoyl-CoA + NAD+  (cytosol)
   Genes: SEEN593_RS36380

8. glutaryl-CoA dehydrogenase, EC 1.3.8.6
   FAD + glutaryl-CoA(5-) + H+ => crotonoyl-CoA(4-) + CO2 + FADH2  (cytosol)

9. Hydroxymethylglutaryl-CoA lyase, EC 4.1.3.4
   Hydroxymethylglutaryl-CoA => Acetoacetate + Acetyl-CoA  (cytosol)
   Genes: SEEN593_RS41950

10. succinate-semialdehyde dehydrogenase (NAD), reversible, EC 1.2.1.16, 1.2.1.24
   H2O + NAD+ + Succinic semialdehyde <=> 2 H+ + NADH + Succinate  (cytosol)
   Genes: SEEN593_RS26470 or SEEN593_RS29790

11. succinate-semialdehyde dehydrogenase (NADP), reversible, EC 1.2.1.16
   H2O + NADP+ + Succinic semialdehyde <=> 2 H+ + NADPH + Succinate  (cytosol)
   Genes: SEEN593_RS43755